IAI1 (PaulineGHG/aucomana): dTDP-N-acetylviosamine biosynthesis
Organism: an organism or community that the file does not name
3 reactions and 4 genes.

1. dTDP-4-amino-4,6-dideoxy-D-glucose:2-oxoglutarate aminotransferase
   2-oxoglutarate + dTDP-viosamine <=> dTDP-4-dehydro-6-deoxy-α-D-glucopyranose + L-glutamate  (cytosol)
   Genes: ECIAI1_3978

2. glucose-1-phosphate thymidylyltransferase
   dTTP + H+ + α-D-glucopyranose 1-phosphate => dTDP-α-D-glucose + diphosphate  (cytosol)
   Genes: (ECIAI1_3976) or (ECIAI1_0361)

3. dTDP-glucose 4,6-dehydratase
   dTDP-α-D-glucose => H2O + dTDP-4-dehydro-6-deoxy-α-D-glucopyranose  (cytosol)
   Genes: ECIAI1_3975

Genes: ECIAI1_3978, ECIAI1_3975, ECIAI1_3976, ECIAI1_0361